Cardiolipin Biosynthesis CL(i-12:0/i-21:0/i-14:0/a-21:0)[rac] (PW507304)

Organism: Homo sapiens
Category: Metabolic

Summary:
Cardiolipin (CL) is an important component of the inner mitochondrial membrane where it constitutes about 20% of the total lipid composition. It is essential for the optimal function of numerous enzymes that are involved in mitochondrial energy metabolism (Wikipedia). Cardiolipin biosynthesis occurs mainly in the mitochondria, but there also exists an alternative synthesis route for CDP-diacylglycerol that takes place in the endoplasmic reticulum. This second route may supplement this pathway. All membrane-localized enzymes are coloured dark green in the image. First, dihydroxyacetone phosphate (or glycerone phosphate) from glycolysis is used by the cytosolic enzyme glycerol-3-phosphate dehydrogenase [NAD(+)] to synthesize sn-glycerol 3-phosphate. Second, the mitochondrial outer membrane enzyme glycerol-3-phosphate acyltransferase esterifies an acyl-group to the sn-1 position of sn-glycerol 3-phosphate to form 1-acyl-sn-glycerol 3-phosphate (lysophosphatidic acid or LPA). Third, the enzyme 1-acyl-sn-glycerol-3-phosphate acyltransferase converts LPA into phosphatidic acid (PA or 1,2-diacyl-sn-glycerol 3-phosphate) by esterifying an acyl-group to the sn-2 position of the glycerol backbone. PA is then transferred to the inner mitochondrial membrane to continue cardiolipin synthesis. Fourth, magnesium-dependent phosphatidate cytidylyltransferase catalyzes the conversion of PA into CDP-diacylglycerol. Fifth, CDP-diacylglycerol--glycerol-3-phosphate 3-phosphatidyltransferase synthesizes phosphatidylglycerophosphate (PGP). Sixth, phosphatidylglycerophosphatase and protein-tyrosine phosphatase dephosphorylates PGP to form phosphatidylglycerol (PG). Last, cardiolipin synthase catalyzes the synthesis of cardiolipin by transferring a phosphatidyl group from a second CDP-diacylglycerol to PG. It requires a divalent metal cation cofactor.

Proteins:
Glycerol-3-phosphate dehydrogenase [NAD(+)], cytoplasmic (GPD1, P21695); 1-Acyl-sn-glycerol-3-phosphate acyltransferase epsilon (AGPAT5, Q9NUQ2); Phosphatidate cytidylyltransferase 2 (CDS2, O95674); CDP-diacylglycerol--glycerol-3-phosphate 3-phosphatidyltransferase, mitochondrial (PGS1, Q32NB8); Phosphatidylglycerophosphatase and protein-tyrosine phosphatase 1 (PTPMT1, Q8WUK0); Cardiolipin synthase (CRLS1, Q9UJA2); Glycerol-3-phosphate acyltransferase

Genes in the diagram:
GPAM

Metabolites:
CDP-DG(i-12:0/i-21:0); CDP-DG(i-14:0/a-21:0); Coenzyme A; Cytidine monophosphate; Cytidine triphosphate; Dihydroxyacetone phosphate; Glycerol 3-phosphate; Hydrogen Ion; Isododecanoyl-CoA; Isoheneicosanoyl-CoA; LysoPA(i-12:0/0:0); NAD; NADH; PA(i-12:0/i-21:0); PG(16:0/16:0); PGP(i-12:0/i-21:0); Phosphate; Pyrophosphate; Water

Reactions among these elements:
1. Dihydroxyacetone phosphate + NADH => Glycerol 3-phosphate + NAD; catalysed by Glycerol-3-phosphate dehydrogenase [NAD(+)], cytoplasmic (GPD1)
2. Isododecanoyl-CoA + Glycerol 3-phosphate => Coenzyme A + LysoPA(i-12:0/0:0); catalysed by Glycerol-3-phosphate acyltransferase (GPAM)
3. LysoPA(i-12:0/0:0) + Isoheneicosanoyl-CoA => PA(i-12:0/i-21:0) + Coenzyme A; catalysed by 1-Acyl-sn-glycerol-3-phosphate acyltransferase epsilon (AGPAT5)
4. Cytidine triphosphate + PA(i-12:0/i-21:0) => Pyrophosphate + CDP-DG(i-12:0/i-21:0); catalysed by Phosphatidate cytidylyltransferase 2 (CDS2)
5. CDP-DG(i-12:0/i-21:0) + Glycerol 3-phosphate => PGP(i-12:0/i-21:0) + Cytidine monophosphate; catalysed by CDP-diacylglycerol--glycerol-3-phosphate 3-phosphatidyltransferase, mitochondrial (PGS1)

References:
PMID 16678169, PMID 21173190, PMID 22409430, PMID 18238778